# Metabolic pathways - Caulobacter vibrioides CB15 (part 4 of 7)
KEGG pathway ccr01100
Organism: Caulobacter vibrioides CB15 (Prokaryotes > Bacteria > Alphaproteobacteria > Caulobacter)
Derived from the reference map by orthology, which does not show that the pathway is active here.

Pimeloyl-ACP biosynthesis, BioC-BioH pathway, malonyl-ACP => pimeloyl-ACP (module M00572, partly present)
Step 8: 3-Hydroxypimeloyl-[acp] methyl ester <=> Enoylpimeloyl-[acp] methyl ester. 3-Hydroxypimeloyl-[acp] methyl ester <=> Enoylpimeloyl-[acp] methyl ester + H2O (R10121, EC 4.2.1.59). Catalysed by 3-hydroxyacyl-[acyl-carrier-protein] dehydratase: CC_1912.
Step 9: Enoylpimeloyl-[acp] methyl ester <=> Pimeloyl-[acyl-carrier protein] methyl ester. Enoylpimeloyl-[acp] methyl ester + NADPH + H+ <=> Pimeloyl-[acyl-carrier protein] methyl ester + NADP+ (R10122, EC 1.3.1.10). Catalysed by enoyl-[acyl-carrier protein] reductase I: CC_3717.
Step 10: Pimeloyl-[acyl-carrier protein] methyl ester <=> Pimeloyl-[acyl-carrier protein]. Reaction R09725. No gene is listed for this step.

Ubiquinone biosynthesis, prokaryotes, chorismate (+ polyprenyl-PP) => ubiquinol (module M00117, partly present)
Step 1: Chorismate <=> 4-Hydroxybenzoate. Reaction R01302. No gene is listed for this step.
Step 2: 4-Hydroxybenzoate + all-trans-Polyprenyl diphosphate <=> 4-Hydroxy-3-polyprenylbenzoate. all-trans-Polyprenyl diphosphate + 4-Hydroxybenzoate <=> 4-Hydroxy-3-polyprenylbenzoate + Diphosphate (R05000, EC 2.5.1.39). Catalysed by 4-hydroxybenzoate polyprenyltransferase: CC_3421.
Step 3: 4-Hydroxy-3-polyprenylbenzoate <=> 2-Polyprenylphenol. 2-Polyprenylphenol + CO2 <=> 4-Hydroxy-3-polyprenylbenzoate (R04985, EC 4.1.1.98). Catalysed by 4-hydroxy-3-polyprenylbenzoate decarboxylase: CC_0313; flavin prenyltransferase: CC_3290.
Step 4: 2-Polyprenylphenol <=> 2-Polyprenyl-6-hydroxyphenol. Reaction R08768. No gene is listed for this step.
Step 5: 2-Polyprenyl-6-hydroxyphenol <=> 2-Polyprenyl-6-methoxyphenol. 2-Polyprenyl-6-hydroxyphenol + S-Adenosyl-L-methionine <=> 2-Polyprenyl-6-methoxyphenol + S-Adenosyl-L-homocysteine (R08769, EC 2.1.1.222). Catalysed by 2-polyprenyl-6-hydroxyphenyl methylase / 3-demethylubiquinone-9 3-methyltransferase: CC_0840.
Step 6: 2-Polyprenyl-6-methoxyphenol <=> 2-Methoxy-6-all-trans-polyprenyl-1,4-benzoquinol. 2-Polyprenyl-6-methoxyphenol + Oxygen <=> 2-Methoxy-6-all-trans-polyprenyl-1,4-benzoquinol + H2O (R12658, EC 1.14.13.-). Catalysed by 2-octaprenyl-6-methoxyphenol hydroxylase: CC_0107.
Step 7: 2-Methoxy-6-all-trans-polyprenyl-1,4-benzoquinol <=> 5-Methoxy-2-methyl-3-(all-trans-polyprenyl)benzene-1,4-diol. S-Adenosyl-L-methionine + 2-Methoxy-6-all-trans-polyprenyl-1,4-benzoquinol <=> S-Adenosyl-L-homocysteine + 5-Methoxy-2-methyl-3-(all-trans-polyprenyl)benzene-1,4-diol (R09737, EC 2.1.1.201). Catalysed by demethylmenaquinone methyltransferase / 2-methoxy-6-polyprenyl-1,4-benzoquinol methylase: CC_3708.
Step 8: 5-Methoxy-2-methyl-3-(all-trans-polyprenyl)benzene-1,4-diol <=> 3-Demethylubiquinol. 5-Methoxy-2-methyl-3-(all-trans-polyprenyl)benzene-1,4-diol + Reduced acceptor + Oxygen <=> 3-Demethylubiquinol + Acceptor + H2O (R12067, EC 1.14.99.60). Catalysed by 3-demethoxyubiquinol 3-hydroxylase: CC_2197.
Step 9: 3-Demethylubiquinol <=> Ubiquinol. S-Adenosyl-L-methionine + 3-Demethylubiquinol <=> S-Adenosyl-L-homocysteine + Ubiquinol (R12657, EC 2.1.1.64). Catalysed by 2-polyprenyl-6-hydroxyphenyl methylase / 3-demethylubiquinone-9 3-methyltransferase: CC_0840.

Formaldehyde assimilation, serine pathway (module M00346, partly present)
Step 1: Glycine <=> L-Serine. 5,10-Methylenetetrahydrofolate + Glycine + H2O <=> Tetrahydrofolate + L-Serine (R00945, EC 2.1.2.1). Catalysed by glycine hydroxymethyltransferase: CC_1357.
Step 2: L-Serine <=> Hydroxypyruvate. Reaction R00588. No gene is listed for this step.
Step 3: Hydroxypyruvate <=> D-Glycerate. D-Glycerate + NAD+ <=> Hydroxypyruvate + NADH + H+ (R01388, EC 1.1.1.26). Catalysed by glyoxylate reductase: CC_3722.
Step 4: D-Glycerate <=> 2-Phospho-D-glycerate. Reaction R08572. No gene is listed for this step.
Step 5: 2-Phospho-D-glycerate <=> Phosphoenolpyruvate. Reaction R00658 (CC_1724), as in step 5 of module M00002.
Step 6: Phosphoenolpyruvate <=> Oxaloacetate. Orthophosphate + Oxaloacetate <=> H2O + Phosphoenolpyruvate + CO2 (R00345, EC 4.1.1.31). Catalysed by phosphoenolpyruvate carboxylase: CC_1493.
Step 7: Oxaloacetate <=> (S)-Malate. Reaction R00342 (CC_3655), as in step 10 of module M00009.
Step 8: (S)-Malate <=> L-Malyl-CoA. Reaction R01256. No gene is listed for this step.
Step 9: L-Malyl-CoA <=> Glyoxylate. Reaction R00473 (CC_2999), as in step 5 of module M00012.
Step 10: Glyoxylate <=> Glycine. Reaction R00588. No gene is listed for this step.

De novo pyrimidine biosynthesis, glutamine (+ PRPP) => UMP (module M00051, partly present)
Step 1: L-Glutamine <=> Carbamoyl phosphate. 2 ATP + L-Glutamine + HCO3- + H2O <=> 2 ADP + Orthophosphate + L-Glutamate + Carbamoyl phosphate (R00575, EC 6.3.5.5). Catalysed by carbamoyl-phosphate synthase large subunit: CC_2900; carbamoyl-phosphate synthase small subunit: CC_2834.
Step 2: Carbamoyl phosphate <=> N-Carbamoyl-L-aspartate. Carbamoyl phosphate + L-Aspartate <=> Orthophosphate + N-Carbamoyl-L-aspartate (R01397, EC 2.1.3.2). Catalysed by aspartate carbamoyltransferase catalytic subunit: CC_2443.
Step 3: N-Carbamoyl-L-aspartate <=> (S)-Dihydroorotate. (S)-Dihydroorotate + H2O <=> N-Carbamoyl-L-aspartate (R01993, EC 3.5.2.3). Catalysed by dihydroorotase: CC_0388, CC_2444.
Step 4: (S)-Dihydroorotate <=> Orotate. (S)-Dihydroorotate + Quinone <=> Orotate + Hydroquinone (R01868, EC 1.3.5.2). Catalysed by dihydroorotate dehydrogenase: CC_0528.
Step 5: Orotate + 5-Phospho-alpha-D-ribose 1-diphosphate <=> Orotidine 5'-phosphate. Orotidine 5'-phosphate + Diphosphate <=> Orotate + 5-Phospho-alpha-D-ribose 1-diphosphate (R01870, EC 2.4.2.10). Catalysed by orotate phosphoribosyltransferase: CC_1555.
Step 6: Orotidine 5'-phosphate <=> UMP. Orotidine 5'-phosphate <=> UMP + CO2 (R00965, EC 4.1.1.23). Catalysed by orotidine-5'-phosphate decarboxylase: CC_0105.

Leucine degradation, leucine => acetoacetate + acetyl-CoA (module M00036, partly present)
Step 1: L-Leucine <=> 4-Methyl-2-oxopentanoate. L-Leucine + 2-Oxoglutarate <=> 4-Methyl-2-oxopentanoate + L-Glutamate (R01090, EC 2.6.1.42). Catalysed by branched-chain amino acid aminotransferase: CC_2929.
Step 2: 4-Methyl-2-oxopentanoate + Enzyme N6-(lipoyl)lysine => [Dihydrolipoyllysine-residue (2-methylpropanoyl)transferase] S-(3-methylbutanoyl)dihydrolipoyllysine. Reaction R07601 then R07602. No gene is listed for this step.
Step 3: [Dihydrolipoyllysine-residue (2-methylpropanoyl)transferase] S-(3-methylbutanoyl)dihydrolipoyllysine <=> 3-Methylbutanoyl-CoA + Enzyme N6-(dihydrolipoyl)lysine. Reaction R04097. No gene is listed for this step.
Step 4: Enzyme N6-(dihydrolipoyl)lysine <=> Enzyme N6-(lipoyl)lysine. Reaction R07618 (CC_0342, CC_1731), as in step 6 of module M00009.
Step 5: From the product of step 3: 3-Methylbutanoyl-CoA <=> 3-Methylcrotonyl-CoA. 3-Methylbutanoyl-CoA + FAD <=> 3-Methylcrotonyl-CoA + FADH2 (R04095, EC 1.3.8.4, 1.3.8.7). Catalysed by acyl-CoA dehydrogenase: CC_0690, CC_1110, CC_2328, CC_3454; isovaleryl-CoA dehydrogenase: CC_2172.
Step 6: 3-Methylcrotonyl-CoA <=> 3-Methylglutaconyl-CoA. ATP + 3-Methylcrotonyl-CoA + HCO3- <=> ADP + Orthophosphate + 3-Methylglutaconyl-CoA (R04138, EC 6.4.1.4). Catalysed by 3-methylcrotonyl-CoA carboxylase alpha subunit: CC_2168; 3-methylcrotonyl-CoA carboxylase beta subunit: CC_2170.
Step 7: 3-Methylglutaconyl-CoA <=> (S)-3-Hydroxy-3-methylglutaryl-CoA. (S)-3-Hydroxy-3-methylglutaryl-CoA <=> 3-Methylglutaconyl-CoA + H2O (R02085, EC 4.2.1.18). Catalysed by methylglutaconyl-CoA hydratase: CC_2169.
Step 8: (S)-3-Hydroxy-3-methylglutaryl-CoA <=> Acetoacetate. (S)-3-Hydroxy-3-methylglutaryl-CoA <=> Acetyl-CoA + Acetoacetate (R01360, EC 4.1.3.4). Catalysed by hydroxymethylglutaryl-CoA lyase: CC_0467.

Xylene degradation, xylene => methylbenzoate (module M00537, partly present)
Step 1: p-Xylene <=> 4-Methylbenzyl alcohol. Reaction R05288. No gene is listed for this step.
Step 2: 4-Methylbenzyl alcohol <=> p-Tolualdehyde. 4-Methylbenzyl alcohol + NAD+ <=> p-Tolualdehyde + NADH + H+ (R05282, EC 1.1.1.90). Catalysed by aryl-alcohol dehydrogenase: CC_2396.
Step 3: p-Tolualdehyde <=> Toluate. p-Tolualdehyde + NADP+ + H2O <=> Toluate + NADPH + H+ (R05289, EC 1.2.1.28). Catalysed by benzaldehyde dehydrogenase (NAD): CC_2397.
Step 4: New starting compound: o-Xylene <=> 2-Methylbenzyl alcohol. Reaction R05442. No gene is listed for this step.
Step 5: 2-Methylbenzyl alcohol <=> 2-Methylbenzaldehyde. 2-Methylbenzyl alcohol + NAD+ <=> 2-Methylbenzaldehyde + NADH + H+ (R05348, EC 1.1.1.90). Catalysed by aryl-alcohol dehydrogenase: CC_2396.
Step 6: 2-Methylbenzaldehyde <=> o-Toluate. 2-Methylbenzaldehyde + NADP+ + H2O <=> o-Toluate + NADPH + H+ (R05663, EC 1.2.1.28). Catalysed by benzaldehyde dehydrogenase (NAD): CC_2397.
Step 7: New starting compound: m-Xylene <=> 3-Methylbenzyl alcohol. Reaction R05443. No gene is listed for this step.
Step 8: 3-Methylbenzyl alcohol <=> 3-Methylbenzaldehyde. 3-Methylbenzyl alcohol + NAD+ <=> 3-Methylbenzaldehyde + NADH + H+ (R05347, EC 1.1.1.90). Catalysed by aryl-alcohol dehydrogenase: CC_2396.
Step 9: 3-Methylbenzaldehyde <=> m-Methylbenzoate. 3-Methylbenzaldehyde + NADP+ + H2O <=> m-Methylbenzoate + NADPH + H+ (R05664, EC 1.2.1.28). Catalysed by benzaldehyde dehydrogenase (NAD): CC_2397.

Adenine ribonucleotide degradation, AMP => Urate (module M00958, partly present)
Step 1: AMP <=> IMP. Reaction R00181. No gene is listed for this step.
Step 2: IMP <=> Inosine. IMP + H2O <=> Inosine + Orthophosphate (R01126, EC 3.1.3.5). Catalysed by 5'/3'-nucleotidase: CC_1998.
Step 3: From the substrate of step 1: AMP <=> Adenosine. AMP + H2O <=> Adenosine + Orthophosphate (R00183, EC 3.1.3.5). Catalysed by 5'/3'-nucleotidase: CC_1998.
Step 4: Adenosine <=> Inosine. Adenosine + H2O <=> Inosine + Ammonia (R01560, EC 3.5.4.4). Catalysed by purine-nucleoside/S-methyl-5'-thioadenosine phosphorylase / adenosine deaminase: CC_0490.
Step 5: Inosine <=> Hypoxanthine. Inosine + Orthophosphate <=> Hypoxanthine + alpha-D-Ribose 1-phosphate (R01863, EC 2.4.2.1). Catalysed by purine-nucleoside/S-methyl-5'-thioadenosine phosphorylase / adenosine deaminase: CC_0490.
Step 6: Hypoxanthine <=> Xanthine. Hypoxanthine + NAD+ + H2O <=> Xanthine + NADH + H+ (R01768, EC 1.17.1.4). Catalysed by xanthine dehydrogenase large subunit: CC_2618.
Step 7: Xanthine <=> Urate. Xanthine + NAD+ + H2O <=> Urate + NADH + H+ (R02103, EC 1.17.1.4). Catalysed by xanthine dehydrogenase large subunit: CC_2618.

Thiamine biosynthesis, prokaryotes, AIR (+ DXP/glycine) => TMP/TPP (module M00895, partly present)
Step 1: Sulfur-carrier protein <=> Adenylyl-[sulfur-carrier protein]. Reaction R07459. No gene is listed for this step.
Step 2: Adenylyl-[sulfur-carrier protein] <=> Thiocarboxy-[sulfur-carrier protein]. Reaction R07461. No gene is listed for this step.
Step 3: New starting compound: Glycine <=> Iminoglycine. Glycine + Oxygen <=> Iminoglycine + Hydrogen peroxide (R07463, EC 1.4.3.19). Catalysed by glycine oxidase: CC_2329.
Step 4: 1-Deoxy-D-xylulose 5-phosphate + Iminoglycine + Thiocarboxy-[sulfur-carrier protein] <=> 2-[(2R,5Z)-2-Carboxy-4-methylthiazol-5(2H)-ylidene]ethyl phosphate. 1-Deoxy-D-xylulose 5-phosphate + Iminoglycine + Thiocarboxy-[sulfur-carrier protein] <=> 2-[(2R,5Z)-2-Carboxy-4-methylthiazol-5(2H)-ylidene]ethyl phosphate + Sulfur-carrier protein + 2 H2O (R10247, EC 2.8.1.10). Catalysed by thiazole synthase: CC_1880.
Step 5: 2-[(2R,5Z)-2-Carboxy-4-methylthiazol-5(2H)-ylidene]ethyl phosphate <=> 2-(2-Carboxy-4-methylthiazol-5-yl)ethyl phosphate. Reaction R09977. No gene is listed for this step.
Step 6: New starting compound: Aminoimidazole ribotide <=> 4-Amino-2-methyl-5-(phosphooxymethyl)pyrimidine. Aminoimidazole ribotide + S-Adenosyl-L-methionine <=> 4-Amino-2-methyl-5-(phosphooxymethyl)pyrimidine + 5'-Deoxyadenosine + L-Methionine + Formate + CO (R03472, EC 4.1.99.17). Catalysed by phosphomethylpyrimidine synthase: CC_2029.
Step 7: 4-Amino-2-methyl-5-(phosphooxymethyl)pyrimidine <=> 4-Amino-5-hydroxymethyl-2-methylpyrimidine diphosphate. ATP + 4-Amino-2-methyl-5-(phosphooxymethyl)pyrimidine <=> ADP + 4-Amino-5-hydroxymethyl-2-methylpyrimidine diphosphate (R04509, EC 2.7.4.7). Catalysed by hydroxymethylpyrimidine/phosphomethylpyrimidine kinase: CC_3223.
Step 8: 4-Amino-5-hydroxymethyl-2-methylpyrimidine diphosphate + 2-(2-Carboxy-4-methylthiazol-5-yl)ethyl phosphate <=> Thiamin monophosphate. 4-Amino-5-hydroxymethyl-2-methylpyrimidine diphosphate + 2-(2-Carboxy-4-methylthiazol-5-yl)ethyl phosphate <=> Thiamin monophosphate + Diphosphate + CO2 (R10712, EC 2.5.1.3). Catalysed by thiamine-phosphate pyrophosphorylase: CC_3264, CC_3746.
Step 9: Thiamin monophosphate <=> Thiamin diphosphate. ATP + Thiamin monophosphate <=> ADP + Thiamin diphosphate (R00617, EC 2.7.4.16). Catalysed by thiamine-monophosphate kinase: CC_1361.

Tyrosine degradation, tyrosine => homogentisate (module M00044, partly present)
Step 1: L-Tyrosine <=> 3-(4-Hydroxyphenyl)pyruvate. L-Tyrosine + 2-Oxoglutarate <=> 3-(4-Hydroxyphenyl)pyruvate + L-Glutamate (R00734, EC 2.6.1.1, 2.6.1.9). Catalysed by aspartate aminotransferase: CC_1534; histidinol-phosphate aminotransferase: CC_1071, CC_2223, CC_2534.
Step 2: 3-(4-Hydroxyphenyl)pyruvate <=> Homogentisate. 3-(4-Hydroxyphenyl)pyruvate + Oxygen <=> Homogentisate + CO2 (R02521, EC 1.13.11.27). Catalysed by 4-hydroxyphenylpyruvate dioxygenase: CC_2533.
Step 3: Homogentisate <=> 4-Maleylacetoacetate. Homogentisate + Oxygen <=> 4-Maleylacetoacetate (R02519, EC 1.13.11.5). Catalysed by homogentisate 1,2-dioxygenase: CC_2532.
Step 4: 4-Maleylacetoacetate <=> 4-Fumarylacetoacetate (R03181, EC 5.2.1.2). Catalysed by maleylacetoacetate isomerase: CC_3568.
Step 5: 4-Fumarylacetoacetate <=> Acetoacetate + Fumarate. Acetoacetate + Fumarate <=> 4-Fumarylacetoacetate + H2O (R01364, EC 3.7.1.2). Catalysed by fumarylacetoacetate (FAA) hydrolase: CC_2531.

Pyridoxal phosphate biosynthesis, erythrose-4P => pyridoxal-P (module M00124, partly present)
Step 1: D-Erythrose 4-phosphate <=> 4-Phospho-D-erythronate. Reaction R01825. No gene is listed for this step.
Step 2: 4-Phospho-D-erythronate <=> 2-Oxo-3-hydroxy-4-phosphobutanoate. Reaction R04210. No gene is listed for this step.
Step 3: 2-Oxo-3-hydroxy-4-phosphobutanoate <=> O-Phospho-4-hydroxy-L-threonine. O-Phospho-4-hydroxy-L-threonine + 2-Oxoglutarate <=> 2-Oxo-3-hydroxy-4-phosphobutanoate + L-Glutamate (R05085, EC 2.6.1.52). Catalysed by phosphoserine aminotransferase: CC_3216.
Step 4: O-Phospho-4-hydroxy-L-threonine <=> 2-Amino-3-oxo-4-phosphonooxybutyrate. O-Phospho-4-hydroxy-L-threonine + NAD+ <=> 2-Amino-3-oxo-4-phosphonooxybutyrate + NADH + H+ (R05681, EC 1.1.1.262). Catalysed by 4-hydroxythreonine-4-phosphate dehydrogenase: CC_1686.
Step 5: 2-Amino-3-oxo-4-phosphonooxybutyrate <=> 3-Amino-2-oxopropyl phosphate. 2-Amino-3-oxo-4-phosphonooxybutyrate <=> 3-Amino-2-oxopropyl phosphate + CO2 (R07406, EC 1.1.1.262). Catalysed by 4-hydroxythreonine-4-phosphate dehydrogenase: CC_1686.
Step 6: 3-Amino-2-oxopropyl phosphate <=> Pyridoxine phosphate. 3-Amino-2-oxopropyl phosphate + 1-Deoxy-D-xylulose 5-phosphate <=> Pyridoxine phosphate + Orthophosphate + 2 H2O (R05838, EC 2.6.99.2). Catalysed by pyridoxine 5-phosphate synthase: CC_1557.
Step 7: Pyridoxine phosphate <=> Pyridoxal phosphate. Pyridoxine phosphate + Oxygen <=> Hydrogen peroxide + Pyridoxal phosphate (R00278, EC 1.4.3.5). Catalysed by pyridoxamine 5'-phosphate oxidase: CC_0918.

Siroheme biosynthesis, glutamyl-tRNA => siroheme (module M00846, partly present)
Step 1: L-Glutamyl-tRNA(Glu) <=> (S)-4-Amino-5-oxopentanoate. Reaction R04109. No gene is listed for this step.
Step 2: (S)-4-Amino-5-oxopentanoate <=> 5-Aminolevulinate. Reaction R02272 (CC_3139), as in step 3 of module M00121.
Step 3: 5-Aminolevulinate <=> Porphobilinogen. Reaction R00036 (CC_1347), as in step 4 of module M00121.
Step 4: Porphobilinogen <=> Hydroxymethylbilane. Reaction R00084 (CC_0072), as in step 5 of module M00121.
Step 5: Hydroxymethylbilane <=> Uroporphyrinogen III. Reaction R03165. No gene is listed for this step.
Step 6: Uroporphyrinogen III <=> Precorrin 2. 2 S-Adenosyl-L-methionine + Uroporphyrinogen III <=> 2 S-Adenosyl-L-homocysteine + Precorrin 2 (R03194, EC 2.1.1.107). Catalysed by uroporphyrin-III C-methyltransferase: CC_0618, CC_1118.
Step 7: Precorrin 2 <=> Sirohydrochlorin. Precorrin 2 + NAD+ <=> Sirohydrochlorin + NADH + H+ (R03947, EC 1.3.1.76). Catalysed by precorrin-2 dehydrogenase: CC_0024.
Step 8: Sirohydrochlorin <=> Siroheme. Reaction R02864. No gene is listed for this step.

Pyrimidine degradation, uracil => 3-hydroxypropanoate (module M00939, partly present)
Step 1: Uracil <=> (Z)-3-Ureidoacrylate peracid. Uracil + Reduced FMN + Oxygen <=> (Z)-3-Ureidoacrylate peracid + FMN (R09936, EC 1.14.99.46). Catalysed by pyrimidine oxygenase: CC_1169, CC_2798.
Step 2: (Z)-3-Ureidoacrylate peracid <=> (Z)-3-Peroxyaminoacrylate. (Z)-3-Ureidoacrylate peracid + H2O <=> (Z)-3-Peroxyaminoacrylate + Carbamate (R09947, EC 3.5.1.110). Catalysed by ureidoacrylate peracid hydrolase: CC_2795.
Step 3: (Z)-3-Peroxyaminoacrylate <=> Aminoacrylate (R09982). Catalysed by aminoacrylate peracid reductase: CC_2796.
Step 4: Aminoacrylate <=> 3-Oxopropanoate. Aminoacrylate + H2O <=> 3-Oxopropanoate + Ammonia (R09983, EC 3.5.1.-). Catalysed by aminoacrylate hydrolase: CC_2797.
Step 5: 3-Oxopropanoate <=> 3-Hydroxypropanoate. Reaction R09289 (CC_0061), as in step 3 of module M00376.

Methylcitrate cycle (module M00982, partly present)
Step 1: Oxaloacetate + Propanoyl-CoA <=> 2-Methylcitrate. Reaction R00931. No gene is listed for this step.
Step 2: 2-Methylcitrate <=> 2-Methyl-trans-aconitate. Reaction R11263. No gene is listed for this step.
Step 3: 2-Methyl-trans-aconitate <=> (Z)-But-2-ene-1,2,3-tricarboxylate. Reaction R11264. No gene is listed for this step.
Step 4: (Z)-But-2-ene-1,2,3-tricarboxylate <=> (2S,3R)-3-Hydroxybutane-1,2,3-tricarboxylate. (2S,3R)-3-Hydroxybutane-1,2,3-tricarboxylate <=> (Z)-But-2-ene-1,2,3-tricarboxylate + H2O (R04425, EC 4.2.1.99). Catalysed by aconitate hydratase A / 2-methylisocitrate dehydratase: CC_3667.
Step 5: (2S,3R)-3-Hydroxybutane-1,2,3-tricarboxylate <=> Succinate. (2S,3R)-3-Hydroxybutane-1,2,3-tricarboxylate <=> Pyruvate + Succinate (R00409, EC 4.1.3.30). Catalysed by isocitrate/methylisocitrate lyase: CC_1764.
Step 6: Succinate <=> Fumarate. Reaction R02164 (CC_3527, CC_3526, CC_3529, CC_3528), as in step 8 of module M00009.
Step 7: Fumarate <=> (S)-Malate. Reaction R01082 (CC_2109), as in step 9 of module M00009.
Step 8: (S)-Malate <=> Oxaloacetate. Reaction R00342 (CC_3655), as in step 10 of module M00009.

ADP-LDmanHep biosynthesis, sedoheptulose-7P => ADP-LDmanHep (module M00064, partly present)
Step 1: Sedoheptulose 7-phosphate <=> D-glycero-beta-D-manno-Heptose 7-phosphate. Reaction R05645. No gene is listed for this step.
Step 2: D-glycero-beta-D-manno-Heptose 7-phosphate <=> D-glycero-beta-D-manno-Heptose 1,7-bisphosphate. ATP + D-glycero-beta-D-manno-Heptose 7-phosphate <=> ADP + D-glycero-beta-D-manno-Heptose 1,7-bisphosphate (R05646, EC 2.7.1.167). Catalysed by D-beta-D-heptose 7-phosphate kinase / D-beta-D-heptose 1-phosphate adenosyltransferase: CC_3640.
Step 3: D-glycero-beta-D-manno-Heptose 1,7-bisphosphate <=> D-glycero-beta-D-manno-Heptose 1-phosphate. D-glycero-beta-D-manno-Heptose 1,7-bisphosphate + H2O <=> D-glycero-beta-D-manno-Heptose 1-phosphate + Orthophosphate (R05647, EC 3.1.3.82). Catalysed by D-glycero-D-manno-heptose 1,7-bisphosphate phosphatase: CC_3616.
Step 4: D-glycero-beta-D-manno-Heptose 1-phosphate <=> ADP-D-glycero-beta-D-manno-heptose. ATP + D-glycero-beta-D-manno-Heptose 1-phosphate <=> Diphosphate + ADP-D-glycero-beta-D-manno-heptose (R05644, EC 2.7.7.70). Catalysed by D-beta-D-heptose 7-phosphate kinase / D-beta-D-heptose 1-phosphate adenosyltransferase: CC_3640.
Step 5: ADP-D-glycero-beta-D-manno-heptose <=> ADP-L-glycero-beta-D-manno-heptose (R05176, EC 5.1.3.20). Catalysed by ADP-L-glycero-D-manno-heptose 6-epimerase: CC_1430.

Galactonate degradation, De Ley-Doudoroff pathway, galactonate => glycerate-3P (module M00552, partly present)
Step 1: D-Galactonate <=> 2-Dehydro-3-deoxy-D-galactonate. Reaction R03033. No gene is listed for this step.
Step 2: 2-Dehydro-3-deoxy-D-galactonate <=> 2-Dehydro-3-deoxy-6-phospho-D-galactonate. ATP + 2-Dehydro-3-deoxy-D-galactonate <=> ADP + 2-Dehydro-3-deoxy-6-phospho-D-galactonate (R03387, EC 2.7.1.58). Catalysed by 2-dehydro-3-deoxygalactonokinase: CC_0785.
Step 3: 2-Dehydro-3-deoxy-6-phospho-D-galactonate <=> D-Glyceraldehyde 3-phosphate. 2-Dehydro-3-deoxy-6-phospho-D-galactonate <=> Pyruvate + D-Glyceraldehyde 3-phosphate (R01064, EC 4.1.2.21). Catalysed by 2-dehydro-3-deoxyphosphogalactonate aldolase: CC_0784.
Step 4: D-Glyceraldehyde 3-phosphate <=> 3-Phospho-D-glyceroyl phosphate. Reaction R01061 (CC_3248), as in step 2 of module M00002.
Step 5: 3-Phospho-D-glyceroyl phosphate <=> 3-Phospho-D-glycerate. Reaction R01512 (CC_3249), as in step 3 of module M00002.

Galacturonate degradation, bacteria, galacturonate => pyruvate + glyceraldehyde-3P (module M00631, partly present)
Step 1: D-Galacturonate <=> D-Tagaturonate (R01983, EC 5.3.1.12). Catalysed by glucuronate isomerase: CC_1490.
Step 2: D-Tagaturonate <=> D-Altronate. Reaction R02555. No gene is listed for this step.
Step 3: D-Altronate <=> 2-Dehydro-3-deoxy-D-gluconate. D-Altronate <=> 2-Dehydro-3-deoxy-D-gluconate + H2O (R01540, EC 4.2.1.7). Catalysed by altronate hydrolase: CC_1488.
Step 4: 2-Dehydro-3-deoxy-D-gluconate <=> 2-Dehydro-3-deoxy-6-phospho-D-gluconate. Reaction R01541 (CC_1057, CC_1496), as in step 4 of module M00061.
Step 5: 2-Dehydro-3-deoxy-6-phospho-D-gluconate <=> Pyruvate + D-Glyceraldehyde 3-phosphate. Reaction R05605 (CC_1495), as in step 5 of module M00061.

Guanine ribonucleotide degradation, GMP => Urate (module M00959, partly present)
Step 1: GMP <=> Guanosine. GMP + H2O <=> Guanosine + Orthophosphate (R01227, EC 3.1.3.5). Catalysed by 5'/3'-nucleotidase: CC_1998.
Step 2: Guanosine <=> Guanine. Guanosine + Orthophosphate <=> Guanine + alpha-D-Ribose 1-phosphate (R02147, EC 2.4.2.1). Catalysed by purine-nucleoside/S-methyl-5'-thioadenosine phosphorylase / adenosine deaminase: CC_0490.
Step 3: Guanine <=> Xanthine. Guanine + H2O <=> Xanthine + Ammonia (R01676, EC 3.5.4.3). Catalysed by guanine deaminase: CC_2616.
Step 4: Xanthine <=> Urate. Reaction R02103 (CC_2618), as in step 7 of module M00958.

Methionine degradation (module M00035, partly present)
Step 1: L-Methionine <=> S-Adenosyl-L-methionine. Orthophosphate + Diphosphate + S-Adenosyl-L-methionine <=> ATP + L-Methionine + H2O (R00177, EC 2.5.1.6). Catalysed by S-adenosylmethionine synthetase: CC_0050.
Step 2: S-Adenosyl-L-methionine <=> S-Adenosyl-L-homocysteine. S-Adenosyl-L-methionine + DNA cytosine <=> S-Adenosyl-L-homocysteine + 5-Methylcytosine in DNA (R04858, EC 2.1.1.37). Catalysed by DNA (cytosine-5)-methyltransferase 1: CC_1033, CC_3626.
Step 3: S-Adenosyl-L-homocysteine <=> L-Homocysteine. S-Adenosyl-L-homocysteine + H2O <=> Adenosine + L-Homocysteine (R00192, EC 3.13.2.1). Catalysed by adenosylhomocysteinase: CC_0257.
Step 4: L-Serine + L-Homocysteine <=> L-Cystathionine. Reaction R01290. No gene is listed for this step.

GABA biosynthesis, prokaryotes, putrescine => GABA (module M00136, partly present)
Step 1: Putrescine <=> gamma-L-Glutamylputrescine. Reaction R07414. No gene is listed for this step.
Step 2: gamma-L-Glutamylputrescine <=> gamma-Glutamyl-gamma-aminobutyraldehyde. gamma-L-Glutamylputrescine + H2O + Oxygen <=> gamma-Glutamyl-gamma-aminobutyraldehyde + Ammonia + Hydrogen peroxide (R07415, EC 1.4.3.-). Catalysed by gamma-glutamylputrescine oxidase: CC_3129.
Step 3: gamma-Glutamyl-gamma-aminobutyraldehyde <=> 4-(L-gamma-Glutamylamino)butanoate. gamma-Glutamyl-gamma-aminobutyraldehyde + NAD+ + H2O <=> 4-(L-gamma-Glutamylamino)butanoate + NADH + H+ (R07417, EC 1.2.1.99). Catalysed by 4-(gamma-glutamylamino)butanal dehydrogenase: CC_3141. Alternatively: gamma-Glutamyl-gamma-aminobutyraldehyde + NADP+ + H2O <=> 4-(L-gamma-Glutamylamino)butanoate + NADPH + H+ (R07418, EC 1.2.1.99). Catalysed by 4-(gamma-glutamylamino)butanal dehydrogenase: CC_3141.
Step 4: 4-(L-gamma-Glutamylamino)butanoate <=> 4-Aminobutanoate. Reaction R07419. No gene is listed for this step.

CMP-KDO biosynthesis, ribulose-5P => CMP-KDO (module M00063, partly present)
Step 1: D-Ribulose 5-phosphate <=> D-Arabinose 5-phosphate. D-Arabinose 5-phosphate <=> D-Ribulose 5-phosphate (R01530, EC 5.3.1.13). Catalysed by arabinose-5-phosphate isomerase: CC_2263.
Step 2: D-Arabinose 5-phosphate <=> 3-Deoxy-D-manno-octulosonate 8-phosphate. 3-Deoxy-D-manno-octulosonate 8-phosphate + Orthophosphate <=> Phosphoenolpyruvate + D-Arabinose 5-phosphate + H2O (R03254, EC 2.5.1.55). Catalysed by 2-dehydro-3-deoxyphosphooctonate aldolase (KDO 8-P synthase): CC_1429.
Step 3: 3-Deoxy-D-manno-octulosonate 8-phosphate <=> 3-Deoxy-D-manno-octulosonate. Reaction R03350. No gene is listed for this step.
Step 4: 3-Deoxy-D-manno-octulosonate <=> CMP-3-deoxy-D-manno-octulosonate. CTP + 3-Deoxy-D-manno-octulosonate <=> Diphosphate + CMP-3-deoxy-D-manno-octulosonate (R03351, EC 2.7.7.38). Catalysed by 3-deoxy-manno-octulosonate cytidylyltransferase (CMP-KDO synthetase): CC_2934.

C1-unit interconversion, prokaryotes (module M00140, partly present)
Step 1: Tetrahydrofolate <=> 5,10-Methylenetetrahydrofolate. Reaction R00945 (CC_1357), as in step 1 of module M00346.
Step 2: 5,10-Methylenetetrahydrofolate <=> 5,10-Methenyltetrahydrofolate. 5,10-Methylenetetrahydrofolate + NADP+ <=> 5,10-Methenyltetrahydrofolate + NADPH (R01220, EC 1.5.1.5). Catalysed by methylenetetrahydrofolate dehydrogenase (NADP+) / methenyltetrahydrofolate cyclohydrolase: CC_1217.
Step 3: 5,10-Methenyltetrahydrofolate <=> 10-Formyltetrahydrofolate. 5,10-Methenyltetrahydrofolate + H2O <=> 10-Formyltetrahydrofolate + H+ (R01655, EC 3.5.4.9). Catalysed by methylenetetrahydrofolate dehydrogenase (NADP+) / methenyltetrahydrofolate cyclohydrolase: CC_1217.
Step 4: 10-Formyltetrahydrofolate <=> Tetrahydrofolate. Reaction R00943. No gene is listed for this step.

Isoleucine biosynthesis, pyruvate => 2-oxobutanoate (module M00535, partly present)
Step 1: Pyruvate <=> (R)-2-Methylmalate. Reaction R07399. No gene is listed for this step.
Step 2: (R)-2-Methylmalate <=> 2-Methylmaleate. (R)-2-Methylmalate <=> 2-Methylmaleate + H2O (R03896, EC 4.2.1.35). Catalysed by 3-isopropylmalate/(R)-2-methylmalate dehydratase large subunit: CC_0196; 3-isopropylmalate/(R)-2-methylmalate dehydratase small subunit: CC_0195.
Step 3: 2-Methylmaleate <=> D-erythro-3-Methylmalate. 2-Methylmaleate + H2O <=> D-erythro-3-Methylmalate (R03898, EC 4.2.1.35). Catalysed by 3-isopropylmalate/(R)-2-methylmalate dehydratase large subunit: CC_0196; 3-isopropylmalate/(R)-2-methylmalate dehydratase small subunit: CC_0195.
Step 4: D-erythro-3-Methylmalate <=> 2-Oxobutanoate. 2-Oxobutanoate + CO2 + NADH + H+ <=> D-erythro-3-Methylmalate + NAD+ (R00994, EC 1.1.1.85). Catalysed by 3-isopropylmalate dehydrogenase: CC_0193.

Arginine succinyltransferase pathway, arginine => glutamate (module M00879, partly present)
Step 1: L-Arginine <=> N2-Succinyl-L-arginine. Succinyl-CoA + L-Arginine <=> CoA + N2-Succinyl-L-arginine (R00832, EC 2.3.1.109). Catalysed by arginine N-succinyltransferase: CC_0581, CC_1606.
Step 2: N2-Succinyl-L-arginine <=> N2-Succinyl-L-ornithine. N2-Succinyl-L-arginine + 2 H2O <=> N2-Succinyl-L-ornithine + CO2 + 2 Ammonia (R04189, EC 3.5.3.23). Catalysed by succinylarginine dihydrolase: CC_0583, CC_1608.
Step 3: N2-Succinyl-L-ornithine <=> N-Succinyl-L-glutamate 5-semialdehyde. Reaction R04217. No gene is listed for this step.
Step 4: N-Succinyl-L-glutamate 5-semialdehyde <=> N-Succinyl-L-glutamate. N-Succinyl-L-glutamate 5-semialdehyde + NAD+ + H2O <=> N-Succinyl-L-glutamate + NADH + H+ (R05049, EC 1.2.1.71). Catalysed by succinylglutamic semialdehyde dehydrogenase: CC_0582, CC_1607.
Step 5: N-Succinyl-L-glutamate <=> L-Glutamate. Reaction R00411. No gene is listed for this step.

Thiamine salvage pathway, HMP/HET => TMP (module M00899, partly present)
Step 1: 5-(2-Hydroxyethyl)-4-methylthiazole <=> 4-Methyl-5-(2-phosphooxyethyl)thiazole. Reaction R04448. No gene is listed for this step.
Step 2: New starting compound: 4-Amino-5-hydroxymethyl-2-methylpyrimidine <=> 4-Amino-2-methyl-5-(phosphooxymethyl)pyrimidine. ATP + 4-Amino-5-hydroxymethyl-2-methylpyrimidine <=> ADP + 4-Amino-2-methyl-5-(phosphooxymethyl)pyrimidine (R03471, EC 2.7.1.49). Catalysed by hydroxymethylpyrimidine/phosphomethylpyrimidine kinase: CC_3223.
Step 3: 4-Amino-2-methyl-5-(phosphooxymethyl)pyrimidine <=> 4-Amino-5-hydroxymethyl-2-methylpyrimidine diphosphate. Reaction R04509 (CC_3223), as in step 7 of module M00895.
Step 4: 4-Amino-5-hydroxymethyl-2-methylpyrimidine diphosphate + 4-Methyl-5-(2-phosphooxyethyl)thiazole <=> Thiamin monophosphate. 4-Amino-5-hydroxymethyl-2-methylpyrimidine diphosphate + 4-Methyl-5-(2-phosphooxyethyl)thiazole <=> Diphosphate + Thiamin monophosphate (R03223, EC 2.5.1.3). Catalysed by thiamine-phosphate pyrophosphorylase: CC_3264, CC_3746.

UDP-MurNAc biosynthesis, anhMurNAc => UDP-MurNAc (module M00996, partly present)
Step 1: 1,6-Anhydro-N-acetyl-beta-muramate <=> N-Acetylmuramic acid 6-phosphate. ATP + 1,6-Anhydro-N-acetyl-beta-muramate + H2O <=> ADP + N-Acetylmuramic acid 6-phosphate (R12755, EC 2.7.1.170). Catalysed by anhydro-N-acetylmuramic acid kinase: CC_1869.
Step 2: N-Acetylmuramic acid 6-phosphate <=> N-Acetylmuramate. Reaction R11785. No gene is listed for this step.
Step 3: N-Acetylmuramate <=> N-Acetylmuramic acid alpha-1-phosphate. N-Acetylmuramate + ATP <=> N-Acetylmuramic acid alpha-1-phosphate + ADP (R11024, EC 2.7.1.221). Catalysed by N-acetylmuramate 1-kinase: CC_3535.
Step 4: N-Acetylmuramic acid alpha-1-phosphate <=> UDP-N-acetylmuramate. N-Acetylmuramic acid alpha-1-phosphate + UTP <=> UDP-N-acetylmuramate + Diphosphate (R11025, EC 2.7.7.99). Catalysed by N-acetyl-alpha-D-muramate 1-phosphate uridylyltransferase: CC_3536.

C10-C20 isoprenoid biosynthesis, bacteria (module M00364, partly present)
Step 1: Dimethylallyl diphosphate + Isopentenyl diphosphate <=> Geranyl diphosphate. Dimethylallyl diphosphate + Isopentenyl diphosphate <=> Diphosphate + Geranyl diphosphate (R01658, EC 2.5.1.1). Catalysed by farnesyl diphosphate synthase: CC_2069.
Step 2: Geranyl diphosphate + Isopentenyl diphosphate <=> trans,trans-Farnesyl diphosphate. Geranyl diphosphate + Isopentenyl diphosphate <=> Diphosphate + trans,trans-Farnesyl diphosphate (R02003, EC 2.5.1.10). Catalysed by farnesyl diphosphate synthase: CC_2069.
Step 3: trans,trans-Farnesyl diphosphate + Isopentenyl diphosphate <=> Geranylgeranyl diphosphate. Reaction R02061. No gene is listed for this step.

GABA biosynthesis, eukaryotes, putrescine => GABA (module M00135, partly present)
Step 1: Putrescine <=> N-Acetylputrescine. Reaction R01156. No gene is listed for this step.
Step 2: N-Acetylputrescine <=> N4-Acetylaminobutanal. N-Acetylputrescine + H2O + Oxygen <=> N4-Acetylaminobutanal + Ammonia + Hydrogen peroxide (R04025, EC 1.4.3.4). Catalysed by monoamine oxidase: CC_2793.
Step 3: N4-Acetylaminobutanal <=> 4-Acetamidobutanoate. N4-Acetylaminobutanal + NAD+ + H2O <=> 4-Acetamidobutanoate + NADH + H+ (R05050, EC 1.2.1.3). Catalysed by aldehyde dehydrogenase (NAD+): CC_0419, CC_1216.
Step 4: 4-Acetamidobutanoate <=> 4-Aminobutanoate. Reaction R01987. No gene is listed for this step.

Galactose degradation, Leloir pathway, galactose => alpha-D-glucose-1P (module M00632, partly present)
Step 1: D-Galactose <=> alpha-D-Galactose (R10619, EC 5.1.3.3). Catalysed by aldose 1-epimerase: CC_1418, CC_3323.
Step 2: alpha-D-Galactose <=> alpha-D-Galactose 1-phosphate. Reaction R01092. No gene is listed for this step.
Step 3: alpha-D-Galactose 1-phosphate + UDP-glucose <=> UDP-alpha-D-galactose + D-Glucose 1-phosphate. Reaction R00955. No gene is listed for this step.
Step 4: UDP-alpha-D-galactose <=> UDP-glucose. UDP-glucose <=> UDP-alpha-D-galactose (R00291, EC 5.1.3.2). Catalysed by UDP-glucose 4-epimerase: CC_0092, CC_2383.

Toluene degradation, toluene => benzoate (module M00538, partly present)
Step 1: Toluene <=> Benzyl alcohol. Reaction R02550. No gene is listed for this step.
Step 2: Benzyl alcohol <=> Benzaldehyde. Benzyl alcohol + NAD+ <=> Benzaldehyde + NADH + H+ (R01763, EC 1.1.1.90). Catalysed by aryl-alcohol dehydrogenase: CC_2396.
Step 3: Benzaldehyde <=> Benzoate. Benzaldehyde + NAD+ + H2O <=> Benzoate + NADH + H+ (R01419, EC 1.2.1.28). Catalysed by benzaldehyde dehydrogenase (NAD): CC_2397.

Dimethylsulfoniopropionate (DMSP) degradation, demethylation pathway, DMSP => methanethiol (module M00990, partly present)
Step 1: S,S-Dimethyl-beta-propiothetin <=> 3-(Methylthio)propanoate. Reaction R10333. No gene is listed for this step.
Step 2: 3-(Methylthio)propanoate <=> 3-(Methylthio)propanoyl-CoA. ATP + 3-(Methylthio)propanoate + CoA <=> AMP + Diphosphate + 3-(Methylthio)propanoyl-CoA (R10820, EC 6.2.1.44). Catalysed by 3-(methylthio)propionyl---CoA ligase: CC_0192, CC_0922, CC_1812.
Step 3: 3-(Methylthio)propanoyl-CoA <=> 3-(Methylthio)acryloyl-CoA. 3-(Methylthio)propanoyl-CoA + Acceptor <=> 3-(Methylthio)acryloyl-CoA + Reduced acceptor (R11130, EC 1.3.99.41). Catalysed by 3-(methylsulfanyl)propanoyl-CoA dehydrogenase: CC_0080, CC_3393.
Step 4: 3-(Methylthio)acryloyl-CoA <=> Methanethiol + Acetaldehyde. Reaction R10936. No gene is listed for this step.

Further reactions
(25R)-3alpha,7alpha,12alpha-Trihydroxy-5beta-cholestan-26-oyl-CoA <=> (25S)-3alpha,7alpha,12alpha-Trihydroxy-5beta-cholestan-26-oyl-CoA (R08734, EC 5.1.99.4). Catalysed by alpha-methylacyl-CoA racemase: CC_1841.
